One subsystem of blankName (saracardoso/Metabolic_Models), a genome-scale metabolic model of Homo sapiens: 63 reactions and 99 genes.

- NADP+ + retinol → H+ + NADPH + retinal in the endoplasmic reticulum. MAR06632 (EC 1.1.1.300), encoded by RDH11 or DHRS9 or RDH8 or RDH10 or RDH12 or DHRS3.
- H2O + NAD+ + retinal → 2 H+ + NADH + retinoate in the endoplasmic reticulum. MAR06647 (EC 1.2.1.36), encoded by ALDH1A2 or ALDH1A1. Closed in the default model.
- H+ + NADPH + O2 + retinoate → 18-hydroxy-all-trans-retinoate + H2O + NADP+ in the endoplasmic reticulum. MAR06658 (EC 1.14.14.1), encoded by CYP3A43 or CYP2D6 or CYP3A5 or CYP2C18 or CYP2E1 or CYP2J2 or CYP19A1 or CYP1B1 or CYP2C9 or CYP2C8 or CYP1A1 or CYP1A2 or CYP4B1 or CYP2U1 or CYP3A4 or CYP3A7 or CYP2C19 or CYP2S1 or CYP4F11 or CYP4Z1 or CYP4F12 or CYP4X1 or CYP4F8 or CYP2B6 or CYP2F1 or CYP2A13 or CYP2A7 or CYP2A6. PMID 12091498, 10823918.
- 9-cis-retinoate ⇌ retinoate in the endoplasmic reticulum. MAR06660, no gene assigned. PMID 9647871.
- 13-cis-retinal + H2O + NAD+ ⇌ 2 H+ + NADH + retinoate in the endoplasmic reticulum. MAR06674 (EC 1.2.1.36), encoded by ALDH1A2 or ALDH1A1. PMID 10559215.
- H+ + NADPH + O2 + retinoate → 4-hydroxy-all-trans-retinoate + H2O + NADP+ in the endoplasmic reticulum. MAR06701 (EC 1.14.-.-), encoded by CYP26A1.
- 4-hydroxy-all-trans-retinoate + H+ + NADPH + O2 → 4-oxo-all-trans-retinoate + 2 H2O + NADP+ in the endoplasmic reticulum. MAR06703 (EC 1.14.-.-), encoded by CYP26B1.
- retinoate + UDP-glucuronate → retinoyl-glucuronide + UDP in the endoplasmic reticulum. MAR08713 (EC 2.4.1.17), encoded by UGT1A1 or UGT1A8 or UGT1A10.
- H+ + NADPH + O2 + retinal → 4-OH-retinal + H2O + NADP+ in the endoplasmic reticulum. MAR06649 (EC 1.14.14.1), encoded by CYP1A2. PMID 9647871.
- retinal → 9-cis-retinal in the endoplasmic reticulum. MAR06650, encoded by RBP2 or RBP1. PMID 9647871.
- 9-cis-retinal + H2O + NAD+ → 9-cis-retinoate + 2 H+ + NADH in the endoplasmic reticulum. MAR06652 (EC 1.2.1.36), encoded by ALDH1A2 or ALDH1A1. PMID 11007799, 11279029, 10559215. Closed in the default model.
- 9-cis-retinoate + NADPH + O2 → 4-oxo-9-cis-retinoate + H+ + H2O + NADP+ in the endoplasmic reticulum. MAR06665 (EC 1.14.-.-), encoded by CYP26B1. PMID 12091498, 10823918.
- 4-oxo-9-cis-retinoate + UDP-glucuronate → 4-oxo-9-cis-retinoyl-beta-glucuronide + UDP in the endoplasmic reticulum. MAR06669 (EC 2.4.1.17), encoded by UGT2B10 or UGT2A3 or UGT2B28 or UGT3A1 or UGT2B4 or UGT1A6 or UGT3A2 or UGT2B7 or UGT2A1 or UGT2B15 or UGT2B17 or UGT2B11 or UGT1A5 or UGT1A9 or UGT1A1 or UGT1A8 or UGT1A10 or UGT1A3 or UGT1A7 or UGT1A4. PMID 8295481.
- 9-cis-retinal + H+ + NADPH + O2 → 4-OH-9-cis-retinal + H2O + NADP+ in the endoplasmic reticulum. MAR06654 (EC 1.14.14.1), encoded by CYP1A2. PMID 9647871.
- 4-OH-9-cis-retinal + H+ + NADPH + O2 → 4-oxo-9-cis-retinal + 2 H2O + NADP+ in the endoplasmic reticulum. MAR06656 (EC 1.14.14.1), encoded by CYP1A2.
- NAD+ + retinol → H+ + NADH + retinal in the endoplasmic reticulum. MAR06633 (EC 1.1.1.1, 1.1.1.105), encoded by HSD17B6 or RDH5 or ADHFE1 or SDR16C5 or ADH6 or ADH1A or ADH7 or ADH1B or ADH5 or ADH4 or ADH1C. Closed in the default model.
- H2O + retinyl-ester → H+ + retinol + fatty acid pool in the cytosol. MAR06636 (EC 3.1.1.1, 3.1.1.3), encoded by PNPLA4 or LIPE or PNPLA3 or LIPG or AADAC or DAGLA or RBP4 or CES5A or DAGLB or LIPC or CEL or CES3 or CES2 or PNLIP or PNPLA2 or LIPF or PNLIPRP1 or CES1 or PNLIPRP3 or PNLIPRP2. Closed in the default model.
- NADP+ + retinol → H+ + NADPH + retinal in the cytosol. MAR06630 (EC 1.1.1.300), encoded by RDH11 or DHRS9 or RDH8 or RDH10 or RDH12 or DHRS3. Closed in the default model.
- H2O + NAD+ + retinal → 2 H+ + NADH + retinoate in the cytosol. MAR06646 (EC 1.2.1.36), encoded by ALDH1A2 or ALDH1A1. Closed in the default model.
- H+ + NADPH + O2 + retinoate → 18-hydroxy-all-trans-retinoate + H2O + NADP+ in the cytosol. MAR06657 (EC 1.14.14.1), encoded by CYP3A43 or CYP2D6 or CYP3A5 or CYP2C18 or CYP2E1 or CYP2J2 or CYP19A1 or CYP1B1 or CYP2C9 or CYP2C8 or CYP1A1 or CYP1A2 or CYP4B1 or CYP2U1 or CYP3A4 or CYP3A7 or CYP2C19 or CYP2S1 or CYP4F11 or CYP4Z1 or CYP4F12 or CYP4X1 or CYP4F8 or CYP2B6 or CYP2F1 or CYP2A13 or CYP2A7 or CYP2A6. PMID 12091498, 10823918.
- H+ + NADPH + O2 + retinoate → 4-hydroxy-all-trans-retinoate + H2O + NADP+ in the cytosol. MAR06700 (EC 1.14.-.-), encoded by CYP26A1.
- 4-hydroxy-all-trans-retinoate + H+ + NADPH + O2 → 4-oxo-all-trans-retinoate + 2 H2O + NADP+ in the cytosol. MAR06702 (EC 1.14.-.-), encoded by CYP26B1.
- 2 H+ + NADPH + retinoate ⇌ H2O + NADP+ + retinal in the cytosol. MAR08698, no gene assigned.
- H+ + NADPH + O2 + retinal → 4-OH-retinal + H2O + NADP+ in the cytosol. MAR06648 (EC 1.14.14.1), encoded by CYP1A2. PMID 9647871.
- retinal → 11-cis-retinal in the cytosol. MAR06651, encoded by RBP2 or RBP1.
- 11-cis-retinal + H+ + NADH → 11-cis-retinol + NAD+ in the cytosol. MAR06638 (EC 1.1.1.105), encoded by HSD17B6 or RDH5 or RDH16 or RLBP1 or DHRS4 or SDR16C5 or DHRS4L2 or RBP3. Closed in the default model.
- 11-cis-retinol ⇌ retinol in the cytosol. MAR08711, no gene assigned.
- NAD+ + retinol → H+ + NADH + retinal in the cytosol. MAR06631 (EC 1.1.1.1, 1.1.1.105), encoded by HSD17B6 or RDH5 or ADHFE1 or SDR16C5 or ADH6 or ADH1A or ADH7 or ADH1B or ADH5 or ADH4 or ADH1C. Closed in the default model.
- APE + H+ + H2O ⇌ PE-LD pool + retinal in the cytosol. MAR06690, no gene assigned.
- A2PE-H2 + H2O ⇌ APE + H+ + retinal in the cytosol. MAR06691, no gene assigned.
- NADPH + O2 + retinol → 4-oxoretinol + H+ + H2O + NADP+ in the cytosol. MAR06634 (EC 1.14.-.-), encoded by CYP26A1.
- H+ + NADPH + O2 + retinol → 4-hydroxyvitamin A1 + H2O + NADP+ in the cytosol. MAR06641 (EC 1.14.-.-), encoded by CYP26B1. PMID 9581846.
- retinol → 9-cis-retinol in the cytosol. MAR06643, encoded by RBP2 or RBP1.
- retinol → 13-cis-retinol in the cytosol. MAR06645, encoded by RBP2 or RBP1. Closed in the default model.
- 11-cis-retinal + H+ + NADPH → 11-cis-retinol + NADP+ in the cytosol. MAR08709 (EC 1.1.1.105), encoded by HSD17B6 or RDH5 or RDH16 or RLBP1 or DHRS4 or SDR16C5 or DHRS4L2 or RBP3. Closed in the default model.
- H+ + NADPH + O2 + retinoate → 4-hydroxyretinoic acid + H2O + NADP+ in the cytosol. MAR08700, encoded by CYP2J2 or CYP2C9 or CYP2C8. Closed in the default model.
- H2O + retinyl-ester → 11-cis-retinol + H+ + fatty acid pool in the cytosol. MAR06637 (EC 3.1.1.64), encoded by RPE65. Closed in the default model.
- H+ + NADPH + O2 + retinol → 4-hydroxyvitamin A1 + H2O + NADP+ in the endoplasmic reticulum. MAR06642 (EC 1.14.-.-), encoded by CYP26B1. PMID 9581846.
- 9-cis-retinal + H+ + NADH → 9-cis-retinol + NAD+ in the cytosol. MAR06644 (EC 1.1.1.105), encoded by HSD17B6 or RDH5 or RDH16 or RLBP1 or DHRS4 or SDR16C5 or DHRS4L2 or RBP3. Closed in the default model.
- 9-cis-retinal + H+ + NADPH + O2 → 4-OH-9-cis-retinal + H2O + NADP+ in the cytosol. MAR06653 (EC 1.14.14.1), encoded by CYP1A2. PMID 9647871. Closed in the default model.
- 4-OH-9-cis-retinal + H+ + NADPH + O2 → 4-oxo-9-cis-retinal + 2 H2O + NADP+ in the cytosol. MAR06655 (EC 1.14.14.1), encoded by CYP1A2.
- 9-cis-retinoate → retinoate in the cytosol. MAR06659, no gene assigned. PMID 9647871. Closed in the default model.
- 9-cis-retinoate + NADPH + O2 → 4-oxo-9-cis-retinoate + H+ + H2O + NADP+ in the cytosol. MAR06664 (EC 1.14.-.-), encoded by CYP26B1. PMID 12091498, 10823918.
- 4-oxo-9-cis-retinoate + UDP-glucuronate ⇌ 4-oxo-9-cis-retinoyl-beta-glucuronide + UDP in the cytosol. MAR06668 (EC 2.4.1.17), encoded by UGT2B10 or UGT2A3 or UGT2B28 or UGT3A1 or UGT2B4 or UGT1A6 or UGT3A2 or UGT2B7 or UGT2A1 or UGT2B15 or UGT2B17 or UGT2B11 or UGT1A5 or UGT1A9 or UGT1A1 or UGT1A8 or UGT1A10 or UGT1A3 or UGT1A7 or UGT1A4. PMID 8295481.
- 13-cis-retinal → retinal in the cytosol. MAR06672, no gene assigned. PMID 9647871. Closed in the default model.
- 13-cis-retinal → retinal in the endoplasmic reticulum. MAR06673, no gene assigned. PMID 9647871. Closed in the default model.
- 13-cis-retinal + H2O + NAD+ → 13-cis-retinoate + 2 H+ + NADH in the cytosol. MAR06675 (EC 1.2.1.36), encoded by ALDH1A2 or ALDH1A1. PMID 10559215, 11007799. Closed in the default model.
- 13-cis-retinoate → retinoate in the cytosol. MAR06661, encoded by GSTM1. PMID 9647871. Closed in the default model.
- 13-cis-retinoate + UDP-glucuronate → 13-cis-retinoyl-glucuronide + UDP in the cytosol. MAR06679 (EC 2.4.1.17), encoded by UGT2B10 or UGT2A3 or UGT2B28 or UGT3A1 or UGT2B4 or UGT1A6 or UGT3A2 or UGT2B7 or UGT2A1 or UGT2B15 or UGT2B17 or UGT2B11 or UGT1A5 or UGT1A9 or UGT1A1 or UGT1A8 or UGT1A10 or UGT1A3 or UGT1A7 or UGT1A4. PMID 10702251.
- 13-cis-retinoate + H+ + NADPH + O2 → 5,8-epoxy-13-cis-retinoate + H2O + NADP+ in the cytosol. MAR06687 (EC 1.14.-.-), encoded by CYP26B1. PMID 11221542.
- 13-cis-retinal + H2O + NADP+ ⇌ 13-cis-retinoate + 2 H+ + NADPH in the cytosol. MAR08699, no gene assigned.
- 13-cis-retinal + H2O + NAD+ → 13-cis-retinoate + 2 H+ + NADH in the endoplasmic reticulum. MAR06676 (EC 1.2.1.36), encoded by ALDH1A2 or ALDH1A1. PMID 10559215, 11007799. Closed in the default model.
- 13-cis-retinoate → retinoate in the endoplasmic reticulum. MAR06662, no gene assigned. PMID 9647871. Closed in the default model.
- 13-cis-retinoate + UDP-glucuronate → 13-cis-retinoyl-beta-D-glucuronide + UDP in the endoplasmic reticulum. MAR06680 (EC 2.4.1.17), encoded by UGT2B10 or UGT2A3 or UGT2B28 or UGT3A1 or UGT2B4 or UGT1A6 or UGT3A2 or UGT2B7 or UGT2A1 or UGT2B15 or UGT2B17 or UGT2B11 or UGT1A5 or UGT1A9 or UGT1A1 or UGT1A8 or UGT1A10 or UGT1A3 or UGT1A7 or UGT1A4. PMID 10702251.
- 13-cis-retinoate + H+ + NADPH + O2 → 4-oxo-13-cis-retinoate + H2O + NADP+ in the endoplasmic reticulum. MAR06682 (EC 1.14.-.-), encoded by CYP26B1. PMID 12091498, 10823918.
- 13-cis-retinoate + UDP-glucuronate → 13-cis-retinoyl-glucuronide + UDP in the endoplasmic reticulum. MAR08717 (EC 2.4.1.17), encoded by UGT1A1 or UGT1A8 or UGT1A10. Closed in the default model.
- 13-cis-retinal + H+ + NADPH + O2 → 4-OH-13-cis-retinal + H2O + NADP+ in the cytosol. MAR06677 (EC 1.14.-.-), encoded by CYP26A1. PMID 9647871.
- 13-cis-retinal + H+ + NADPH + O2 → 4-OH-13-cis-retinal + H2O + NADP+ in the endoplasmic reticulum. MAR06678 (EC 1.14.-.-), encoded by CYP26A1. PMID 9647871.
- A2PE-H2 + FAD ⇌ A2PE + FADH2 in the cytosol. MAR06692, no gene assigned.
- A2PE + H2O ⇌ H+ + N-retinylidene-N-retinylethanolamine + phosphatidate-LD-PE pool in the cytosol. MAR06693, no gene assigned.
- beta-carotene + O2 → 2 retinal in the cytosol. MAR08697 (EC 3.1.6.14), encoded by BCO1.
- 9-cis-retinal → retinal in the cytosol. MAR08702, no gene assigned. Closed in the default model.
- 13-cis-retinal + H+ + NADH → 13-cis-retinol + NAD+ in the cytosol. MAR08710 (EC 1.1.1.315), encoded by RDH5. Closed in the default model.

Genes: RDH11, DHRS9, RDH8, RDH10, RDH12, DHRS3, HSD17B6, RDH5, ADHFE1, SDR16C5, ADH6, ADH1A, ADH7, ADH1B, ADH5, ADH4, ADH1C, CYP26A1, PNPLA4, LIPE, PNPLA3, LIPG, AADAC, DAGLA, RBP4, CES5A, DAGLB, LIPC, CEL, CES3, CES2, PNLIP, PNPLA2, LIPF, PNLIPRP1, CES1, PNLIPRP3, PNLIPRP2, RPE65, RDH16, RLBP1, DHRS4, DHRS4L2, RBP3, CYP26B1, RBP2, RBP1, ALDH1A2, ALDH1A1, CYP1A2, CYP3A43, CYP2D6, CYP3A5, CYP2C18, CYP2E1, CYP2J2, CYP19A1, CYP1B1, CYP2C9, CYP2C8, CYP1A1, CYP4B1, CYP2U1, CYP3A4, CYP3A7, CYP2C19, CYP2S1, CYP4F11, CYP4Z1, CYP4F12, CYP4X1, CYP4F8, CYP2B6, CYP2F1, CYP2A13, CYP2A7, CYP2A6, GSTM1, UGT2B10, UGT2A3, UGT2B28, UGT3A1, UGT2B4, UGT1A6, UGT3A2, UGT2B7, UGT2A1, UGT2B15, UGT2B17, UGT2B11, UGT1A5, UGT1A9, UGT1A1, UGT1A8, UGT1A10, UGT1A3, UGT1A7, UGT1A4, BCO1

Subsystem: Retinol metabolism